Organism: Escherichia coli
Category: Metabolite Pathway / Metabolic

Description
Phospholipids are membrane components in E. coli. The major phospholipids of E. coli are phosphatidylethanolamine, phosphatidylglycerol, and cardiolipin. All phospholipids contain sn-glycerol-3-phosphate esterified with fatty acids at the sn-1 and sn-2 positions. The reaction starts from a glycerone phosphate (dihydroxyacetone phosphate) produced in glycolysis. The glycerone phosphate is transformed into an sn-glycerol 3-phosphate (glycerol 3 phosphate) by NADPH-driven glycerol-3-phosphate dehydrogenase. sn-Glycerol 3-phosphate is transformed to a 1-acyl-sn-glycerol 3-phosphate (lysophosphatidic acid). This can be achieved by an sn-glycerol-3-phosphate acyltransferase that interacts either with a long-chain acyl-CoA or with an acyl-[acp]. The 1-acyl-sn-glycerol 3-phosphate is transformed into a 1,2-diacyl-sn-glycerol 3-phosphate (phosphatidic acid) through a 1-acylglycerol-3-phosphate O-acyltransferase. This compound is then converted into a CPD-diacylglycerol through a CTP phosphatidate cytididyltransferase. CPD-diacylglycerol can be transformed either into an L-1-phosphatidylserine or an L-1-phosphatidylglycerol-phosphate through a phosphatidylserine synthase or a phosphatidylglycerophosphate synthase, respectively. The L-1-phosphatidylserine transforms into L-1-phosphatidylethanolamine through a phosphatidylserine decarboxylase. On the other hand, L-1-phosphatidylglycerol-phosphate gets transformed into an L-1-phosphatidyl-glycerol through a phosphatidylglycerophosphatase. These 2 products combine to produce a cardiolipin and an ethanolamine. The L-1 phosphatidyl-glycerol can also interact with cardiolipin synthase resulting in a glycerol and a cardiolipin.

Steps
1. Dihydroxyacetone phosphate + Hydrogen Ion + NADPH => NADP + Glycerol 3-phosphate; catalysed by glycerol-3-phosphate dehydrogenase (aerobic) (gpsA); EC 1.1.1.94
2. Acyl carrier protein (acpP) + Glycerol 3-phosphate => Acyl carrier protein (acpP) + LPA(18:1(9Z)/0:0); catalysed by Glycerol-3-phosphate acyltransferase (plsB)
3. LPA(18:1(9Z)/0:0) + Stearoyl-CoA => Coenzyme A + DG(19:1(9Z)/18:1(9Z)/0:0); catalysed by 1-acyl-sn-glycerol-3-phosphate acyltransferase (plsC)
4. Cytidine triphosphate + Hydrogen Ion + DG(19:1(9Z)/18:1(9Z)/0:0) => CDP-DG(19:1(9Z)/18:1(9Z)) + Pyrophosphate; catalysed by Phosphatidate cytidylyltransferase (cdsA)
5. CDP-DG(19:1(9Z)/18:1(9Z)) + Glycerol 3-phosphate => Cytidine monophosphate + Hydrogen Ion + PGP(18:1(9Z)/18:1(9Z)); catalysed by CDP-diacylglycerol--glycerol-3-phosphate 3-phosphatidyltransferase (pgsA)
6. Water + PGP(18:1(9Z)/18:1(9Z)) => PG(18:1(9Z)/18:1(9Z)) + Phosphate; catalysed by phosphatidylglycerophosphatase (pgpB, pgpA)
7. CDP-DG(19:1(9Z)/18:1(9Z)) + L-Serine => Cytidine monophosphate + Hydrogen Ion + PS(19:iso/18:1(9Z)); catalysed by CDP-diacylglycerol--serine O-phosphatidyltransferase (pssA)
8. Acyl carrier protein (acpP) + LPA(18:1(9Z)/0:0) => Acyl carrier protein (acpP) + DG(19:1(9Z)/18:1(9Z)/0:0); catalysed by 1-acyl-sn-glycerol-3-phosphate acyltransferase (plsC)
9. Octadecenoyl-CoA (N-C18:1CoA) + Glycerol 3-phosphate => Coenzyme A + LPA(18:1(9Z)/0:0); catalysed by Glycerol-3-phosphate acyltransferase (plsB)
10. Hydrogen Ion + PS(19:0cycv8c/14:0(3-OH)) => PE(19:0cycv8c/14:0(3-OH)) + Carbon dioxide; catalysed by Phosphatidylserine decarboxylase proenzyme (psd)
11. PE(19:0cycv8c/14:0(3-OH)) + PG(18:1(9Z)/18:1(9Z)) => Ethanolamine + CL(19:0cycv8c/18:1(9Z)/18:1(9Z)/14:0); catalysed by cardiolipin synthase c (clsC)

Linked pathways
glycolysis and pyruvate dehydrogenase (SMP00807)

Proteins
1-acyl-sn-glycerol-3-phosphate acyltransferase (plsC, P26647); Glycerol-3-phosphate dehydrogenase [NAD(P)+] (gpsA, P0A6S7); Phosphatidylglycerophosphatase A (pgpA, P18200); CDP-diacylglycerol--serine O-phosphatidyltransferase (pssA, P23830); Acyl carrier protein (acpP, P0A6A8); Glycerol-3-phosphate acyltransferase (plsB, P0A7A7); CDP-diacylglycerol--glycerol-3-phosphate 3-phosphatidyltransferase (pgsA, P0ABF8); cardiolipin synthase c (clsC, P75919); Phosphatidate cytidylyltransferase (cdsA, P0ABG1); Phosphatidylserine decarboxylase proenzyme (psd, P0A8K1); Phosphatidylglycerophosphatase B (pgpB, P0A924)

Metabolites
CDP-DG(19:1(9Z)/18:1(9Z)); CL(19:0cycv8c/18:1(9Z)/18:1(9Z)/14:0); Carbon dioxide; Coenzyme A; Cytidine monophosphate; Cytidine triphosphate; DG(19:1(9Z)/18:1(9Z)/0:0); Dihydroxyacetone phosphate; Ethanolamine; Glycerol 3-phosphate; Hydrogen Ion; L-Serine; LPA(18:1(9Z)/0:0); NADP; NADPH; Octadecenoyl-CoA (N-C18:1CoA); PE(19:0cycv8c/14:0(3-OH)); PG(18:1(9Z)/18:1(9Z)); PGP(18:1(9Z)/18:1(9Z)); PS(19:0cycv8c/14:0(3-OH)); PS(19:iso/18:1(9Z)); Phosphate; Pyrophosphate; Stearoyl-CoA; Water

References
PMID 26443744, PMID 8041620, PMID 9278503, PMID 16738553, PMID 10074094, PMID 6251087, PMID 6997313, PMID 1557036, PMID 2995358, PMID 2002065, PMID 9205837, PMID 3042771, PMID 7610040, PMID 3003065, PMID 8195097, PMID 9097040, PMID 2846511, PMID 8940025

Pathway: Phospholipid Biosynthesis CL(19:0cycw7/18:1(9Z)/18:1(9Z)/14:0) (SMP0001440, PW001424)